Path2Models BMID000000141131: Riboflavin metabolism
Organism: Mahella australiensis (strain DSM 15567 / CIP 107919 / 50-1 BON)
12 reactions and 13 genes.
The model assigns no subsystems; reactions are grouped by the KEGG pathway of their KEGG reaction, so a group may be only a fragment of its pathway. Arrows are two-way because the pipeline did not curate directions.

1. ATP:FMN adenylyltransferase, EC 2.7.7.2
   H(+) + ATP + flavin mononucleotide ⇌ diphosphate(3-) + FAD  (intracellular)
   Genes: Mahau_1039 or MetaCyc_GH33_1074_MONOMER

2. GTP 7,8-8,9-dihydrolase (diphosphate-forming), EC 3.5.4.25
   3 H2O + GTP ⇌ 2 H(+) + diphosphate(3-) + formate + 2,5-diamino-4-hydroxy-6-(5-phosphonatoribosylamino)pyrimidine(3-)  (intracellular)
   Genes: Mahau_1519 or MetaCyc_GH33_1562_MONOMER

3. 2,5-Diamino-6-hydroxy-4-(5-phosphoribosylamino)-pyrimidine 2-aminohydrolase, EC 3.5.4.26
   H(+) + H2O + 2,5-diamino-4-hydroxy-6-(5-phosphonatoribosylamino)pyrimidine(3-) ⇌ NH4(+) + 5-amino-6-(5-phospho-D-ribosylamino)uracil  (intracellular)
   Genes: Mahau_1521 or MetaCyc_GH33_1564_MONOMER

4. 5-amino-6-(5-phosphoribitylamino)uracil:NADP+ 1'-oxidoreductase, EC 1.1.1.193
   H(+) + 5-amino-6-(5-phospho-D-ribosylamino)uracil + NADPH ⇌ 5-amino-6-(5-phospho-D-ribitylamino)uracil + NADP(+)  (intracellular)
   Genes: Mahau_1521 or MetaCyc_GH33_1564_MONOMER

5. R07280, EC 3.1.3.-
   5-amino-6-(D-ribitylamino)uracil + phosphate ⇌ 5-amino-6-(5-phospho-D-ribitylamino)uracil + H2O  (intracellular)

6. FMNH2:NADP+ oxidoreductase, EC 1.5.1.-, 1.5.1.29, 1.5.1.38, 1.5.1.39
   2 H(+) + flavin mononucleotide + NADPH ⇌ FMNH2 + NADP(+)  (intracellular)
   Genes: MetaCyc_GH33_1807_MONOMER

7. FMNH2:NAD+ oxidoreductase, EC 1.5.1.-, 1.5.1.29, 1.5.1.39, 1.5.1.41, 1.5.1.42
   2 H(+) + NADH(2-) + flavin mononucleotide ⇌ FMNH2 + NAD(+)  (intracellular)
   Genes: MetaCyc_GH33_112_MONOMER or MetaCyc_GH33_1993_MONOMER

8. D-ribulose 5-phosphate formate-lyase (L-3,4-dihydroxybutan-2-one 4-phosphate-forming), EC 4.1.99.12
   H(+) + 1-deoxy-L-glycero-tetrulose 4-phosphate + formate ⇌ D-ribulose 5-phosphate(2-)  (intracellular)
   Genes: Mahau_1519 or MetaCyc_GH33_1562_MONOMER

9. ATP:riboflavin 5'-phosphotransferase, EC 2.7.1.26
   H(+) + flavin mononucleotide + ADP ⇌ riboflavin + ATP  (intracellular)
   Genes: Mahau_1039 or MetaCyc_GH33_1074_MONOMER

10. 6,7-Dimethyl-8-(1-D-ribityl)lumazine:6,7-dimethyl-8-(1-D-ribityl)lumazine 2,3-butanediyltransferase, EC 2.5.1.9
   H(+) + riboflavin + 5-amino-6-(D-ribitylamino)uracil ⇌ H(+) + 2 6,7-dimethyl-8-(1-D-ribityl)lumazine  (intracellular)
   Genes: Mahau_1520 or MetaCyc_GH33_1561_MONOMER or MetaCyc_GH33_1563_MONOMER

11. 5-amino-6-(D-ribitylamino)uracil butanedionetransferase, EC 2.5.1.78, 2.5.1.9
   H(+) + 6,7-dimethyl-8-(1-D-ribityl)lumazine + 2 H2O + phosphate ⇌ H(+) + 1-deoxy-L-glycero-tetrulose 4-phosphate + 5-amino-6-(D-ribitylamino)uracil  (intracellular)
   Genes: Mahau_1518 or MetaCyc_GH33_1561_MONOMER

12. CTP:riboflavin 5'-phosphotransferase, EC 2.7.1.161
   H(+) + CDP + flavin mononucleotide ⇌ riboflavin + CTP(3-)  (intracellular)
   Genes: Mahau_1039